One subsystem of Path2Models BMID000000141945, a genome-scale metabolic model of Waddlia chondrophila (strain ATCC VR-1470 / WSU 86-1044): 10 reactions and 9 genes.
The model assigns no subsystems; reactions are grouped by the KEGG pathway of their KEGG reaction, so a group may be only a fragment of its pathway. Arrows are two-way because the pipeline did not curate directions.

1. D-fructose-1,6-bisphosphate D-glyceraldehyde-3-phosphate-lyase (glycerone-phosphate-forming), EC 4.1.2.13
   D-fructofuranose 1,6-bisphosphate(4-) <=> D-glyceraldehyde 3-phosphate + glycerone phosphate  (intracellular)
   Genes: wcw_0650 or MetaCyc_GHGA_650_MONOMER
   KEGG R01068, R01070

2. D-glyceraldehyde-3-phosphate aldose-ketose-isomerase, EC 5.3.1.1
   glycerone phosphate <=> D-glyceraldehyde 3-phosphate  (intracellular)
   Genes: wcw_1155 or MetaCyc_GHGA_1155_MONOMER
   KEGG R01015

3. D-Fructose 1-phosphate D-glyceraldehyde-3-phosphate-lyase, EC 4.1.2.13
   D-glyceraldehyde + glycerone phosphate <=> D-fructofuranose 1-phosphate(2-)  (intracellular)
   Genes: wcw_0650 or MetaCyc_GHGA_650_MONOMER
   KEGG R02568

4. diphosphate:D-fructose-6-phosphate 1-phosphotransferase, EC 2.7.1.90
   H(+) + D-fructofuranose 1,6-bisphosphate(4-) + phosphate <=> diphosphate(3-) + beta-D-fructofuranose 6-phosphate(2-)  (intracellular)
   Genes: wcw_1081 or MetaCyc_GHGA_1081_MONOMER
   KEGG R00764, R02073

5. D-mannose-6-phosphate aldose-ketose-isomerase, EC 5.3.1.8
   beta-D-fructofuranose 6-phosphate(2-) <=> D-mannopyranose 6-phosphate(2-)  (intracellular)
   Genes: MetaCyc_GHGA_30_MONOMER
   KEGG R00772, R01819

6. D-mannose 6-phosphate 1,6-phosphomutase, EC 5.4.2.8
   alpha-D-mannose 1-phosphate(2-) <=> D-mannopyranose 6-phosphate(2-)  (intracellular)
   Genes: MetaCyc_GHGA_415_MONOMER
   KEGG R01818

7. D-Fructose-1,6-bisphosphate 1-phosphohydrolase, EC 3.1.3.11
   H2O + D-fructofuranose 1,6-bisphosphate(4-) <=> beta-D-fructofuranose 6-phosphate(2-) + phosphate  (intracellular)
   KEGG R00762, R04780

8. ATP:D-fructose-6-phosphate 1-phosphotransferase, EC 2.7.1.11
   H(+) + D-fructofuranose 1,6-bisphosphate(4-) + ADP <=> ATP + beta-D-fructofuranose 6-phosphate(2-)  (intracellular)
   Genes: MetaCyc_GHGA_1081_MONOMER
   KEGG R00756, R04779

9. GTP:alpha-D-mannose-1-phosphate guanylyltransferase, EC 2.7.7.13
   H(+) + GTP + alpha-D-mannose 1-phosphate(2-) <=> diphosphate(3-) + GDP-alpha-D-mannose  (intracellular)
   Genes: wcw_0030 or MetaCyc_GHGA_30_MONOMER
   KEGG R00885

10. GDP:D-mannose-1-phosphate guanylyltransferase, EC 2.7.7.22
   H(+) + GDP-alpha-D-mannose + phosphate <=> H(+) + GDP(2-) + alpha-D-mannose 1-phosphate(2-)  (intracellular)
   Genes: wcw_0030 or MetaCyc_GHGA_30_MONOMER
   KEGG R00883

Genes: wcw_0650, MetaCyc_GHGA_650_MONOMER, wcw_1155, MetaCyc_GHGA_1155_MONOMER, wcw_0030, MetaCyc_GHGA_30_MONOMER, wcw_1081, MetaCyc_GHGA_1081_MONOMER, MetaCyc_GHGA_415_MONOMER

Subsystem: Fructose and mannose metabolism